Nucleotide excision repair - Variovorax paradoxus S110
KEGG pathway vap03420
Organism: Variovorax paradoxus S110 (Prokaryotes > Bacteria > Betaproteobacteria > Variovorax)
Genes are placed on KEGG's reference pathway by orthology. The organism may not use every step.
Class: Genetic Information Processing > Replication and repair

[Genes]
* Vapar_2578: transcription-repair coupling factor [K03723; EC 5.6.2.4]
* Vapar_4702: excinuclease ABC, A subunit [K03701]
* Vapar_0378: excinuclease ABC, A subunit [K03701]
* Vapar_2140: excinuclease ABC, B subunit [K03702]
* Vapar_1783: excinuclease ABC, C subunit [K03703]
* Vapar_1536: UvrD/REP helicase [K03657; EC 5.6.2.4]
* Vapar_0402: UvrD/REP helicase [K03657; EC 5.6.2.4]
* Vapar_1542: DNA polymerase I [K02335; EC 2.7.7.7]
* Vapar_2950: DNA ligase, NAD-dependent [K01972; EC 6.5.1.2]
* Vapar_2806: DEAD_2 domain protein [K10844; EC 5.6.2.3]
